One subsystem of NT5014 (franciscozorrilla/melanie_screen_GEMs), a genome-scale metabolic model of an organism or community that the file does not name: 23 reactions and 21 genes.
The model file names no subsystems; reactions are grouped by the subsystem or pathway that their identifiers have in BiGG, VMH, KEGG or MetaCyc, so a group may be only a fragment of its pathway.

reaction | equation | compartment | EC | gene rule | PMID
Adenylosuccinate synthase | L-Aspartate + GTP + IMP → N6-(1,2-Dicarboxyethyl)-AMP + GDP + 2 H+ + Phosphate | cytosol | 6.3.4.4 | NZ_DS499579_1_211 | -
Adenylsuccinate lyase | N6-(1,2-Dicarboxyethyl)-AMP ⇌ AMP + Fumarate | cytosol | 4.3.2.2 | NZ_DS499581_1_84 | -
Adenylosuccinate lyase | (S)-2-[5-Amino-1-(5-phospho-D-ribosyl)imidazole-4-carboxamido]succinate ⇌ 5-Amino-1-(5-Phospho-D-ribosyl)imidazole-4-carboxamide + Fumarate | cytosol | 4.3.2.2 | NZ_DS499581_1_84 | -
Phosphoribosylaminoimidazolecarboxamide formyltransferase | 10-Formyltetrahydrofolate + 5-Amino-1-(5-Phospho-D-ribosyl)imidazole-4-carboxamide ⇌ 5-Formamido-1-(5-phospho-D-ribosyl)imidazole-4-carboxamide + 5,6,7,8-Tetrahydrofolate | cytosol | 2.1.2.3 | NZ_DS499580_1_283 | -
Phosphoribosylglycinamide formyltransferase | 10-Formyltetrahydrofolate + N1-(5-Phospho-D-ribosyl)glycinamide ⇌ N2-Formyl-N1-(5-phospho-D-ribosyl)glycinamide + H+ + 5,6,7,8-Tetrahydrofolate | cytosol | 2.1.2.2 | NZ_DS499580_1_282 | -
Phosphoribosylformylglycinamidine synthase | ATP + N2-Formyl-N1-(5-phospho-D-ribosyl)glycinamide + L-Glutamine + H2O → ADP + 2-(Formamido)-N1-(5-phospho-D-ribosyl)acetamidine + L-Glutamate + H+ + Phosphate | cytosol | 6.3.5.3 | NZ_DS499580_1_278 | -
Phosphoribosylaminoimidazole carboxylase (mutase rxn) | 5-amino-1-(5-phospho-D-ribosyl)imidazole-4-carboxylate ⇌ 5-phosphoribosyl-5-carboxyaminoimidazole | cytosol | 5.4.99.18 | NZ_DS499580_1_276 | -
Aminoimidazole riboside kinase | ATP + Aminoimidazole-riboside → ADP + 5-amino-1-(5-phospho-D-ribosyl)imidazole + H+ | cytosol | - | - | -
Phosphoribosylaminoimidazole carboxylase | 5-amino-1-(5-phospho-D-ribosyl)imidazole + ATP + Bicarbonate → 5-phosphoribosyl-5-carboxyaminoimidazole + ADP + H+ + Phosphate | cytosol | 6.3.4.18 | NZ_DS499580_1_277 | -
Aspartate carbamoyltransferase | L-Aspartate + Carbamoyl phosphate → N-Carbamoyl-L-aspartate + H+ + Phosphate | cytosol | 2.1.3.2 | NZ_DS499580_1_275 | -
Dihydroorotase | (S)-Dihydroorotate + H2O ⇌ N-Carbamoyl-L-aspartate + H+ | cytosol | 3.5.2.3 | NZ_DS499580_1_267 | -
CTP synthase (glutamine) | ATP + L-Glutamine + H2O + UTP → ADP + CTP + L-Glutamate + 2 H+ + Phosphate | cytosol | 6.3.4.2 | NZ_DS499579_1_75 | -
Dihydoorotic acid dehydrogenase (quinone8) | (S)-Dihydroorotate + Ubiquinone-8 → Orotate + Ubiquinol-8 | cytosol | - | NZ_DS499581_1_31 | -
Orotate phosphoribosyltransferase | Orotidine 5'-phosphate + Diphosphate ⇌ Orotate + 5-Phospho-alpha-D-ribose 1-diphosphate | cytosol | 2.4.2.10 | NZ_DS499580_1_274 | -
Glutamine phosphoribosyldiphosphate amidotransferase | L-Glutamine + H2O + 5-Phospho-alpha-D-ribose 1-diphosphate → L-Glutamate + Diphosphate + 5-Phospho-beta-D-ribosylamine | cytosol | 2.4.2.14 | NZ_DS499580_1_280 | -
Phosphoribosylglycinamide synthase | ATP + Glycine + 5-Phospho-beta-D-ribosylamine ⇌ ADP + N1-(5-Phospho-D-ribosyl)glycinamide + H+ + Phosphate | cytosol | 6.3.4.13 | NZ_DS499580_1_284 | -
Dihydroorotic acid (menaquinone-8) | (S)-Dihydroorotate + Menaquinone 8 → Menaquinol 8 + Orotate | cytosol | - | NZ_DS499580_1_271 or NZ_DS499581_1_31 | -
Dihydoorotic acid dehydrogenase  irreversible | (S)-Dihydroorotate + O2 → Hydrogen peroxide + Orotate | cytosol | 1.3.99.11 | NZ_DS499581_1_23 or NZ_DS499581_1_31 or (NZ_DS499580_1_270 and NZ_DS499580_1_271) | -
IMP dehydrogenase | H2O + IMP + Nicotinamide adenine dinucleotide → H+ + Nicotinamide adenine dinucleotide - reduced + Xanthosine 5'-phosphate | cytosol | 1.1.1.205 | NZ_DS499577_1_197 | -
GMP synthase | ATP + Ammonium + Xanthosine 5'-phosphate → AMP + GMP + 2 H+ + Diphosphate | cytosol | 6.3.5.2 | NZ_DS499577_1_199 | -
GMP synthase | ATP + L-Glutamine + H2O + Xanthosine 5'-phosphate → AMP + L-Glutamate + GMP + 2 H+ + Diphosphate | cytosol | 6.3.5.2 | NZ_DS499577_1_199 | -
Orotidine-5'-phosphate decarboxylase | H+ + Orotidine 5'-phosphate → CO2 + UMP | cytosol | 4.1.1.23 | NZ_DS499580_1_272 | -
Phosphoribosylaminoimidazolesuccinocarboxamide synthase | 5-amino-1-(5-phospho-D-ribosyl)imidazole-4-carboxylate + L-Aspartate + ATP → (S)-2-[5-Amino-1-(5-phospho-D-ribosyl)imidazole-4-carboxamido]succinate + ADP + H+ + Phosphate | cytosol | 6.3.2.6 | NZ_DS499580_1_279 | -

Genes: NZ_DS499581_1_84, NZ_DS499579_1_211, NZ_DS499580_1_283, NZ_DS499580_1_277, NZ_DS499580_1_276, NZ_DS499580_1_275, NZ_DS499579_1_75, NZ_DS499581_1_31, NZ_DS499580_1_271, NZ_DS499581_1_23, NZ_DS499580_1_270, NZ_DS499580_1_267, NZ_DS499580_1_282, NZ_DS499580_1_280, NZ_DS499577_1_199, NZ_DS499577_1_197, NZ_DS499580_1_272, NZ_DS499580_1_274, NZ_DS499580_1_284, NZ_DS499580_1_279, NZ_DS499580_1_278

Subsystem: Purine and Pyrimidine Biosynthesis